One subsystem of Plasmodium cynomolgi strain B_GCF_000321355.1.faa (wupeng1998/PEAR), a genome-scale metabolic model of Plasmodium cynomolgi strain B: 20 reactions and 1 gene.
The model file names no subsystems; reactions are grouped by the subsystem or pathway that their identifiers have in BiGG, VMH, KEGG or MetaCyc, so a group may be only a fragment of its pathway.

reaction | equation | compartment | EC | gene rule | PMID
CO2 transport via diffusion (extracellular to periplasm) | CO2 [extracellular space] ⇌ CO2 [periplasm] | several | - | none (spontaneous) | -
Iron (II) transport via diffusion (extracellular to periplasm) | Fe2+ [extracellular space] ⇌ Fe2+ [periplasm] | several | - | XP_004220982.1 | -
H2O transport via diffusion (extracellular to periplasm) | H2O [extracellular space] ⇌ H2O [periplasm] | several | - | none (spontaneous) | -
Ammonia transport via diffusion (extracellular to periplasm) | Ammonium [extracellular space] ⇌ Ammonium [periplasm] | several | - | none (spontaneous) | -
Oxygen transport via diffusion (extracellular to periplasm) | O2 [extracellular space] ⇌ O2 [periplasm] | several | - | none (spontaneous) | -
Boundary reactions, extracellular space, both ways: L-alanine-D-glutamate-meso-2,6-diaminoheptanedioate; O-Acetyl-L-serine; D-Alanyl-D-alanine; Co2+; Hydrogen cyanide; 1,5-Diaminopentane; Sn-Glycero-3-phosphocholine; Sn-Glycero-3-phosphoethanolamine; Glycerophosphoglycerol; D-Glucuronate; Potassium; L-Lysine; Nickel; Pyridoxamine; Thiocyanate.

Subsystem: Transport, Outer Membrane Porin